Propanoate metabolism - Pseudomonas aeruginosa NCGM2.S1
KEGG pathway pnc00640
Organism: Pseudomonas aeruginosa NCGM2.S1 (Prokaryotes > Bacteria > other Gammaproteobacteria > Pseudomonas)
Projected from a reference pathway through KEGG orthologs, so not all of it need apply to this organism.
Class: Metabolism > Carbohydrate metabolism

[Methylcitrate cycle (module M00982, complete in this genome)]
(1) Oxaloacetate + Propanoyl-CoA <=> 2-Methylcitrate. 2-Methylcitrate + CoA <=> Propanoyl-CoA + Oxaloacetate + H2O (R00931, EC 2.3.3.5). Catalysed by 2-methylcitrate synthase: prpC (NCGM2_1524).
(2) 2-Methylcitrate => 2-Methyl-trans-aconitate. 2-Methylcitrate <=> 2-Methyl-trans-aconitate + H2O (R11263, EC 4.2.1.117). Catalysed by 2-methylcitrate dehydratase (2-methyl-trans-aconitate forming): NCGM2_1523.
(3) 2-Methyl-trans-aconitate <=> (Z)-But-2-ene-1,2,3-tricarboxylate (R11264, EC 5.3.3.-). Catalysed by 2-methylaconitate isomerase: NCGM2_1522.
  Alternative to steps 2-3: 2-Methylcitrate => (Z)-But-2-ene-1,2,3-tricarboxylate. 2-Methylcitrate <=> (Z)-But-2-ene-1,2,3-tricarboxylate + H2O (R04424, EC 4.2.1.79). Catalysed by 2-methylcitrate dehydratase: prpD (NCGM2_1521).
(4) (Z)-But-2-ene-1,2,3-tricarboxylate <=> (2S,3R)-3-Hydroxybutane-1,2,3-tricarboxylate. (2S,3R)-3-Hydroxybutane-1,2,3-tricarboxylate <=> (Z)-But-2-ene-1,2,3-tricarboxylate + H2O (R04425, EC 4.2.1.99). Catalysed by aconitate hydratase 2 / 2-methylisocitrate dehydratase: acnB (NCGM2_2690); aconitate hydratase A / 2-methylisocitrate dehydratase: acnA (NCGM2_2451).
(5) (2S,3R)-3-Hydroxybutane-1,2,3-tricarboxylate <=> Succinate. (2S,3R)-3-Hydroxybutane-1,2,3-tricarboxylate <=> Pyruvate + Succinate (R00409, EC 4.1.3.30). Catalysed by isocitrate/methylisocitrate lyase: aceA (NCGM2_3650); methylisocitrate lyase: prpB (NCGM2_1525).
(6) Succinate => Fumarate. Quinone + Succinate <=> Hydroquinone + Fumarate (R02164, EC 1.3.5.1). Catalysed by succinate dehydrogenase flavoprotein subunit: sdhA (NCGM2_2474); succinate dehydrogenase iron-sulfur subunit: sdhB (NCGM2_2475); succinate dehydrogenase cytochrome b subunit: sdhC (NCGM2_2472); succinate dehydrogenase membrane anchor subunit: sdhD (NCGM2_2473).
(7) Fumarate => (S)-Malate. (S)-Malate <=> Fumarate + H2O (R01082, EC 4.2.1.2). Catalysed by fumarate hydratase, class I: fumA (NCGM2_1271); fumarate hydratase, class II: fumC (NCGM2_1132), fumC2 (NCGM2_1628).
(8) (S)-Malate => Oxaloacetate. (S)-Malate + Quinone <=> Oxaloacetate + Hydroquinone (R00361, EC 1.1.5.4). Catalysed by malate dehydrogenase (quinone): mqoB (NCGM2_0947), mqoA (NCGM2_4590).

[Further reactions]
  Propanoyl-CoA <=> Propenoyl-CoA. Electron-transferring flavoprotein + Propanoyl-CoA <=> Reduced electron-transferring flavoprotein + Propenoyl-CoA (R04432, EC 1.3.8.1). Catalysed by butyryl-CoA dehydrogenase: acdA (NCGM2_3560).
  Propenoyl-CoA <=> 3-Hydroxypropionyl-CoA. 3-Hydroxypropionyl-CoA <=> Propenoyl-CoA + H2O (R03045, EC 4.2.1.17). Catalysed by enoyl-CoA hydratase: NCGM2_2520, fadB (NCGM2_4721); 3-hydroxyacyl-CoA dehydrogenase / enoyl-CoA hydratase / 3-hydroxybutyryl-CoA epimerase: fadB (NCGM2_2637); 3-hydroxyacyl-CoA dehydrogenase / enoyl-CoA hydratase / 3-hydroxybutyryl-CoA epimerase / enoyl-CoA isomerase: fadB (NCGM2_4129).
  3-Oxopropanoate => Acetyl-CoA. 3-Oxopropanoate + CoA + NAD+ <=> Acetyl-CoA + CO2 + NADH + H+ (R00705, EC 1.2.1.18, 1.2.1.27). Catalysed by malonate-semialdehyde dehydrogenase (acetylating) / methylmalonate-semialdehyde dehydrogenase: mmsA (NCGM2_0134), NCGM2_1473, mmsA (NCGM2_4696).
  3-Oxopropanoate => Acetyl-CoA. 3-Oxopropanoate + CoA + NADP+ <=> Acetyl-CoA + CO2 + NADPH + H+ (R00706, EC 1.2.1.18). Catalysed by malonate-semialdehyde dehydrogenase (acetylating) / methylmalonate-semialdehyde dehydrogenase: mmsA, NCGM2_1473.
  Propanoyl-CoA <=> Propionyladenylate. Propionyladenylate + CoA <=> AMP + Propanoyl-CoA (R00926, EC 6.2.1.1, 6.2.1.17). Catalysed by acetyl-CoA synthetase: acsB (NCGM2_0806), acsA (NCGM2_1665), NCGM2_3563; propionyl-CoA synthetase: acsL (NCGM2_4694).
  Propionyladenylate <=> Propanoate. ATP + Propanoate <=> Diphosphate + Propionyladenylate (R01354, EC 6.2.1.1, 6.2.1.17). Catalysed by acetyl-CoA synthetase: acsB, acsA, NCGM2_3563; propionyl-CoA synthetase: acsL.
  Propanoate <=> Propanoyl-CoA. ATP + Propanoate + CoA <=> ADP + Orthophosphate + Propanoyl-CoA (R00920, EC 6.2.1.13). Catalysed by acetate---CoA ligase (ADP-forming): pauA (NCGM2_1873).
  Propanoyl phosphate <=> Propanoyl-CoA. Propanoyl-CoA + Orthophosphate <=> Propanoyl phosphate + CoA (R00921, EC 2.3.1.8). Catalysed by phosphate acetyltransferase: pta (NCGM2_1608).
  Thiamin diphosphate + 2-Oxobutanoate => 2-(alpha-Hydroxypropyl)thiamine diphosphate. 2-Oxobutanoate + Thiamin diphosphate <=> 2-(alpha-Hydroxypropyl)thiamine diphosphate + CO2 (R10996, EC 1.2.4.4). Catalysed by 2-oxoisovalerate dehydrogenase E1 component subunit alpha: bkdA1 (NCGM2_3256), NCGM2_4555; 2-oxoisovalerate dehydrogenase E1 component subunit beta: bkdA2 (NCGM2_3257), pdhB (NCGM2_4554).
  2-(alpha-Hydroxypropyl)thiamine diphosphate + Enzyme N6-(lipoyl)lysine <=> Enzyme N6-(S-propyldihydrolipoyl)lysine + Thiamin diphosphate (R10997, EC 1.2.4.4). Catalysed by 2-oxoisovalerate dehydrogenase E1 component subunit alpha: bkdA1, NCGM2_4555; 2-oxoisovalerate dehydrogenase E1 component subunit beta: bkdA2, pdhB.
  Enzyme N6-(S-propyldihydrolipoyl)lysine => Enzyme N6-(dihydrolipoyl)lysine + Propanoyl-CoA. Propanoyl-CoA + Enzyme N6-(dihydrolipoyl)lysine <=> CoA + Enzyme N6-(S-propyldihydrolipoyl)lysine (R10998, EC 2.3.1.168). Catalysed by 2-oxoisovalerate dehydrogenase E2 component (dihydrolipoyl transacylase): bkdB (NCGM2_3258), NCGM2_4553.
  Enzyme N6-(dihydrolipoyl)lysine => Enzyme N6-(lipoyl)lysine. Enzyme N6-(dihydrolipoyl)lysine + NAD+ <=> Enzyme N6-(lipoyl)lysine + NADH + H+ (R07618, EC 1.8.1.4). Catalysed by dihydrolipoyl dehydrogenase: lpd3 (NCGM2_0700), lpdG (NCGM2_2478), lpdV (NCGM2_3259).
  Propanoate <=> Propanoyl phosphate. ATP + Propanoate <=> ADP + Propanoyl phosphate (R01353, EC 2.7.2.1). Catalysed by acetate kinase: ackA (NCGM2_1609).
  Propenoyl-CoA => Propanoyl-CoA. Propanoyl-CoA + NADP+ <=> Propenoyl-CoA + NADPH + H+ (R00919, EC 1.3.1.-). Catalysed by acrylyl-CoA reductase (NADPH): yhfP (NCGM2_2745).
  3-Oxopropanoate <=> beta-Alanine. L-Alanine + 3-Oxopropanoate <=> Pyruvate + beta-Alanine (R00907, EC 2.6.1.18). Catalysed by beta-alanine--pyruvate transaminase: aptA (NCGM2_0136), bioA (NCGM2_6078).
  Acetyl-CoA => Malonyl-CoA. ATP + Acetyl-CoA + HCO3- <=> ADP + Orthophosphate + Malonyl-CoA (R00742, EC 6.4.1.2). Catalysed by acetyl-CoA carboxylase, biotin carboxylase subunit: accC (NCGM2_0680), accC (NCGM2_5702); acetyl-CoA carboxylase carboxyl transferase subunit alpha: accA (NCGM2_4770); acetyl-CoA carboxylase carboxyl transferase subunit beta: accD (NCGM2_4235); acetyl-CoA carboxylase biotin carboxyl carrier protein: accB (NCGM2_0681), NCGM2_5703.
  (S)-Methylmalonate semialdehyde => Propanoyl-CoA. (S)-Methylmalonate semialdehyde + CoA + NAD+ <=> Propanoyl-CoA + CO2 + NADH + H+ (R00935, EC 1.2.1.27). Catalysed by malonate-semialdehyde dehydrogenase (acetylating) / methylmalonate-semialdehyde dehydrogenase: mmsA, NCGM2_1473.
  Succinate <=> Succinyl-CoA. ATP + Succinate + CoA <=> ADP + Orthophosphate + Succinyl-CoA (R00405, EC 6.2.1.5). Catalysed by succinyl-CoA synthetase alpha subunit: sucD (NCGM2_2480); succinyl-CoA synthetase beta subunit: sucC (NCGM2_2479).

[Compounds on the reference map, across all species]
Acetyl-CoA; Succinate; Thiamin diphosphate; Malonyl-CoA; Succinyl-CoA; beta-Alanine; Propanoyl-CoA; 2-Oxobutanoate; Glycerone phosphate; Propanoate; (S)-Lactate; 3-Oxopropanoate; (S)-Lactaldehyde; Propanal; Acrylic acid; Methylglyoxal; Propane-1,2-diol; (S)-Methylmalonyl-CoA; Propynoate; Lactoyl-CoA; Propenoyl-CoA; 3-Hydroxypropanoate; (R)-Methylmalonyl-CoA; Methylmalonate; 2-Methylcitrate; beta-Alanyl-CoA; Propanoyl phosphate; (Z)-But-2-ene-1,2,3-tricarboxylate; (2S,3R)-3-Hydroxybutane-1,2,3-tricarboxylate; Hydroxyacetone; 3-Hydroxypropionyl-CoA; Propane-1-ol; Propionyladenylate; 2-Hydroxybutanoic acid; 3-Oxopropionyl-CoA; (S)-Methylmalonate semialdehyde; Enzyme N6-(lipoyl)lysine; Enzyme N6-(dihydrolipoyl)lysine; 2-(alpha-Hydroxypropyl)thiamine diphosphate; Enzyme N6-(S-propyldihydrolipoyl)lysine; 2-Methyl-trans-aconitate

[Modules complete in this genome]
  Methylcitrate cycle (M00982)

[Related pathways]
  Glycolysis / Gluconeogenesis; Citrate cycle (TCA cycle); Glycine, serine and threonine metabolism; Cysteine and methionine metabolism; Valine, leucine and isoleucine degradation; beta-Alanine metabolism; Pyruvate metabolism; C5-Branched dibasic acid metabolism; Pantothenate and CoA biosynthesis
